Pentose phosphate pathway in Saccharomyces cerevisiae S288C
Subsystem of Model Exported from COBRA Toolbox (hongzhonglu/yeast_GEM_multi_omics_analysis), a genome-scale metabolic model of Saccharomyces cerevisiae S288C. It holds 15 reactions and 20 genes.

1. deoxyribokinase (r_0332)
   2-deoxy-D-ribose + ATP => 2-deoxy-D-ribose 5-phosphate + ADP + H+  (cytoplasm)
   Genes: RBK1 [YCR036W]

2. phosphoglucomutase (r_0888)
   D-glucose 6-phosphate <=> D-glucose 1-phosphate  (cytoplasm)
   Genes: PGM2 [YMR105C] or PGM1 [YKL127W]

3. phosphopentomutase (r_0907)
   alpha-D-ribose 1-phosphate(2-) <=> ribose-5-phosphate  (cytoplasm)
   Genes: PGM1 [YKL127W] or PGM2 [YMR105C] or PRM15 [YMR278W]

4. phosphoribosylpyrophosphate synthetase (r_0916)
   ATP + ribose-5-phosphate => AMP + H+ + PRPP  (cytoplasm)
   Genes: (PRS1 [YKL181W] and PRS2 [YER099C]) or (PRS1 [YKL181W] and PRS3 [YHL011C]) or (PRS1 [YKL181W] and PRS4 [YBL068W]) or (PRS2 [YER099C] and PRS5 [YOL061W]) or (PRS4 [YBL068W] and PRS5 [YOL061W])

5. ribose-5-phosphate isomerase (r_0982)
   D-ribulose 5-phosphate <=> ribose-5-phosphate  (cytoplasm)
   Genes: RKI1 [YOR095C]

6. transketolase 1 (r_1049)
   D-xylulose 5-phosphate + ribose-5-phosphate <=> glyceraldehyde 3-phosphate + sedoheptulose 7-phosphate  (cytoplasm)
   Genes: TKL2 [YBR117C] or TKL1 [YPR074C]

7. transaldolase (r_1048)
   glyceraldehyde 3-phosphate + sedoheptulose 7-phosphate <=> D-erythrose 4-phosphate + D-fructose 6-phosphate  (cytoplasm)
   Genes: NQM1 [YGR043C] or TAL1 [YLR354C]

8. transketolase 2 (r_1050)
   D-erythrose 4-phosphate + D-xylulose 5-phosphate <=> D-fructose 6-phosphate + glyceraldehyde 3-phosphate  (cytoplasm)
   Genes: TKL2 [YBR117C] or TKL1 [YPR074C]

9. ribokinase (r_0969)
   ATP + D-ribose => ADP + H+ + ribose-5-phosphate  (cytoplasm)
   Genes: RBK1 [YCR036W]
   Note: KEGG ID curated (PR #220)

10. D-Gluconate:NADP+ 5-oxidoreductase (r_4384)
   H+ + NADPH + 5-dehydro-D-gluconate => NADP(+) + D-gluconate  (cytoplasm)

11. glucose 6-phosphate dehydrogenase (r_0466)
   D-glucose 6-phosphate + NADP(+) => 6-O-phosphono-D-glucono-1,5-lactone + H+ + NADPH  (cytoplasm)
   Genes: ZWF1 [YNL241C]

12. 6-phosphogluconolactonase (r_0091)
   6-O-phosphono-D-glucono-1,5-lactone + H2O => 6-phospho-D-gluconate + H+  (cytoplasm)
   Genes: SOL4 [YGR248W] or SOL3 [YHR163W]

13. phosphogluconate dehydrogenase (r_0889)
   6-phospho-D-gluconate + NADP(+) => carbon dioxide + D-ribulose 5-phosphate + NADPH  (cytoplasm)
   Genes: GND2 [YGR256W] or GND1 [YHR183W]

14. ribulose 5-phosphate 3-epimerase (r_0984)
   D-ribulose 5-phosphate <=> D-xylulose 5-phosphate  (cytoplasm)
   Genes: RPE1 [YJL121C]

15. 6-phosphogluconate phosphatase (r_4567)
   6-phospho-D-gluconate + H2O => phosphate + D-gluconate  (cytoplasm)
   Note: metabolites observed in metabolomics data (PR #156) | model.S(610,3928) curated (PR #222)